Sulfur metabolism in Acidaminococcus intestini
Subsystem of panAcidaminococcus_sp_D21 (opencobra/cobratoolbox), a genome-scale metabolic model of Acidaminococcus intestini. It holds 3 reactions and 1 gene.

reaction | equation | compartment | EC | gene rule | PMID
AMP,sulfite:(FAD) oxidoreductase | AMP + FAD + 2 H+ + Sulfite <=> 5-adenylyl sulfate(2-) + FADH2 | cytosol | - | - | -
sulfite reductase (NADPH2) | 5 H+ + 3 NADPH + Sulfite => 3 H2O + Hydrogen sulfide + 3 NADP+ | cytosol | - | - | -
Thioredoxin reductase (EC 1.8.1.9) | H+ + NADPH + Oxidized thioredoxin <=> NADP+ + Reduced thioredoxin | cytosol | - | 563191.3.peg.868 | -